Path2Models BMID000000140241: Aminoacyl-tRNA biosynthesis
Organism: Syntrophus aciditrophicus (strain SB)
26 reactions and 61 genes.
The model assigns no subsystems; reactions are grouped by the KEGG pathway of their KEGG reaction, so a group may be only a fragment of its pathway. Arrows are two-way because the pipeline did not curate directions.

- H(+) + phosphate + L-selenocysteinyl-tRNA(Sec) <-> selenophosphate + L-seryl-tRNA(Sec) in the intracellular. selenophosphate:L-seryl-tRNASec selenium transferase (EC 2.9.1.1), encoded by SYN_01801 or MetaCyc_GHXT_2738_MONOMER.
- H(+) + ATP + L-serine + tRNA(Sec) <-> diphosphate(3-) + AMP + L-seryl-tRNA(Sec) in the intracellular. L-serine:tRNASec ligase (AMP-forming) (EC 6.1.1.11), encoded by SYN_00102 or MetaCyc_GHXT_1781_MONOMER.
- ATP + L-glutamate + tRNA(Glu) <-> diphosphate(3-) + AMP + L-glutamyl-tRNA(Glu) in the intracellular. L-glutamate:tRNA(Glu) ligase (AMP-forming) (EC 6.1.1.17, 6.1.1.24), encoded by SYN_02557 or SYN_01399 or MetaCyc_GHXT_2007_MONOMER.
- H2O + ATP + L-glutamine zwitterion + L-glutamyl-tRNA(Glu) <-> 2 H(+) + ADP + L-glutamate + Gln-tRNA(Gln) + phosphate in the intracellular. Glu-tRNA(Gln):L-glutamine amido-ligase(ADP-forming) (EC 6.3.5.7), encoded by SYN_00307 or SYN_00308 or SYN_00309 or SYN_02603 or SYN_02604 or MetaCyc_GHXT_459_MONOMER or MetaCyc_GHXT_460_MONOMER or MetaCyc_GHXT_3012_MONOMER or MetaCyc_GHXT_3013_MONOMER or MetaCyc_GHXT_3014_MONOMER.
- H(+) + diphosphate(3-) + AMP + Gln-tRNA(Gln) <-> ATP + L-glutamine zwitterion + tRNA(Gln) in the intracellular. L-Glutamine:tRNA(Gln) ligase (AMP-forming) (EC 6.1.1.18), encoded by SYN_02116 or MetaCyc_GHXT_1084_MONOMER.
- H2O + ATP + L-glutamine zwitterion + L-aspartyl-tRNA(Asn) <-> 2 H(+) + ADP + L-glutamate + Asn-tRNA(Asn) + phosphate in the intracellular. Asp-tRNA(Asn):L-glutamine amido-ligase (ADP-forming) (EC 6.3.5.6), encoded by SYN_00307 or SYN_00308 or SYN_00309 or SYN_02603 or SYN_02604.
- H(+) + diphosphate(3-) + AMP + Asn-tRNA(Asn) <-> L-asparagine zwitterion + ATP + tRNA(Asn) in the intracellular. L-Asparagine:tRNA(Asn) ligase (AMP-forming) (EC 6.1.1.22), no gene assigned.
- H(+) + ATP + tRNA(Gln) + L-glutamate <-> diphosphate(3-) + AMP + L-glutamyl-tRNA(Glu) in the intracellular. L-Glutamate:tRNA(Gln) ligase (AMP-forming) (EC 6.1.1.24), encoded by SYN_01399 or MetaCyc_GHXT_2007_MONOMER.
- H(+) + diphosphate(3-) + AMP + L-isoleucyl-tRNA(Ile) <-> L-isoleucine zwitterion + ATP + tRNA(Ile) in the intracellular. L-Isoleucine:tRNA(Ile) ligase (AMP-forming) (EC 6.1.1.5), encoded by SYN_01454 or MetaCyc_GHXT_1531_MONOMER.
- H(+) + diphosphate(3-) + AMP + L-histidyl-tRNA(His) <-> L-histidine zwitterion + ATP + tRNA(His) in the intracellular. L-Histidine:tRNA(His) ligase (AMP-forming) (EC 6.1.1.21), encoded by SYN_02534 or MetaCyc_GHXT_1511_MONOMER.
- H(+) + diphosphate(3-) + AMP + L-phenylalanyl-tRNA(Phe) <-> ATP + tRNA(Phe) + L-phenylalanine in the intracellular. L-Phenylalanine:tRNA(Ala) ligase (AMP-forming) (EC 6.1.1.20), encoded by SYN_01721 or SYN_01723 or MetaCyc_GHXT_670_MONOMER or MetaCyc_GHXT_672_MONOMER.
- 2 H(+) + diphosphate(3-) + AMP + Arg-tRNA(Arg) <-> ATP + L-argininium(1+) + tRNA(Arg) in the intracellular. L-Arginine:tRNA(Arg) ligase (AMP-forming) (EC 6.1.1.19), encoded by SYN_00994 or MetaCyc_GHXT_2381_MONOMER.
- H(+) + ATP + L-cysteine zwitterion + tRNA(Cys) <-> diphosphate(3-) + AMP + L-cysteinyl-tRNA(Cys) in the intracellular. L-Cysteine:tRNA(Cys) ligase (AMP-forming) (EC 6.1.1.16), encoded by SYN_00075 or SYN_03026 or MetaCyc_GHXT_288_MONOMER or MetaCyc_GHXT_348_MONOMER.
- H(+) + diphosphate(3-) + AMP + glycyl-tRNA(Gly) <-> glycine + ATP + tRNA(Gly) in the intracellular. glycine:tRNA(Gly) ligase (AMP-forming) (EC 6.1.1.14), encoded by SYN_01536 or SYN_01537 or MetaCyc_GHXT_2264_MONOMER or MetaCyc_GHXT_2265_MONOMER.
- ATP + L-aspartate(1-) + tRNA(Asp) <-> diphosphate(3-) + AMP + L-aspartyl-tRNA(Asn) in the intracellular. L-Aspartate:tRNA(Asp) ligase (AMP-forming) (EC 6.1.1.12, 6.1.1.23), encoded by SYN_02535 or SYN_02602 or MetaCyc_GHXT_458_MONOMER or MetaCyc_GHXT_1510_MONOMER.
- H(+) + diphosphate(3-) + AMP + L-seryl-tRNA(Ser) <-> ATP + L-serine + tRNA(Ser) in the intracellular. L-Serine:tRNA(Ser) ligase (AMP-forming) (EC 6.1.1.11), encoded by SYN_00102 or MetaCyc_GHXT_1781_MONOMER.
- H(+) + diphosphate(3-) + AMP + Met-tRNA(Met) <-> ATP + L-methionine zwitterion + tRNA(Met) in the intracellular. L-Methionine:tRNAMet ligase (AMP-forming) (EC 6.1.1.10), encoded by SYN_00558 or MetaCyc_GHXT_1840_MONOMER.
- H(+) + diphosphate(3-) + AMP + L-valyl-tRNA(Val) <-> L-valine zwitterion + ATP + tRNA(Val) in the intracellular. L-Valine:tRNAVal ligase (AMP-forming) (EC 6.1.1.9), encoded by SYN_02886 or MetaCyc_GHXT_1989_MONOMER.
- H(+) + diphosphate(3-) + AMP + Ala-tRNA(Ala) <-> ATP + L-alanine zwitterion + tRNA(Ala) in the intracellular. L-Alanine:tRNA(Ala) ligase (AMP-forming) (EC 6.1.1.7), encoded by SYN_02026 or MetaCyc_GHXT_350_MONOMER.
- H(+) + ATP + L-lysinium(1+) + MNXM95609 <-> diphosphate(3-) + AMP + L-lysyl-tRNA(Lys) in the intracellular. L-Lysine:tRNALys ligase (AMP-forming) (EC 6.1.1.6), encoded by SYN_00184 or SYN_00924 or MetaCyc_GHXT_2302_MONOMER.
- H(+) + diphosphate(3-) + AMP + Leu-tRNA(Leu) <-> L-leucine zwitterion + ATP + tRNA(Leu) in the intracellular. L-Leucine:tRNA(Leu) ligase (AMP-forming) (EC 6.1.1.4), encoded by SYN_02374 or MetaCyc_GHXT_182_MONOMER.
- H(+) + diphosphate(3-) + AMP + L-threonyl-tRNA(Thr) <-> L-threonine zwitterion + ATP + tRNA(Thr) in the intracellular. L-Threonine:tRNA(Thr) ligase (AMP-forming) (EC 6.1.1.3), encoded by SYN_01717 or MetaCyc_GHXT_666_MONOMER.
- H(+) + diphosphate(3-) + AMP + L-tryptophyl-tRNA(Trp) <-> ATP + tRNA(Trp) + L-tryptophan zwitterion in the intracellular. L-Tryptophan -tRNA(Trp) ligase (AMP-forming) (EC 6.1.1.2), encoded by SYN_02857 or MetaCyc_GHXT_1342_MONOMER.
- H(+) + diphosphate(3-) + AMP + L-tyrosyl-tRNA(Tyr) <-> ATP + L-tyrosine zwitterion + tRNA(Tyr) in the intracellular. L-Tyrosine:tRNA(Tyr) ligase (AMP-forming) (EC 6.1.1.1), encoded by SYN_02977 or MetaCyc_GHXT_748_MONOMER.
- H(+) + diphosphate(3-) + AMP + L-prolyl-tRNA(Pro) <-> L-proline + ATP + tRNA(Pro) in the intracellular. L-proline:tRNA(Pro) ligase (AMP-forming) (EC 6.1.1.15), encoded by SYN_00905 or MetaCyc_GHXT_1641_MONOMER.
- (6S)-5,6,7,8-tetrahydrofolate + N-formylmethionyl-tRNA(fMet) <-> 10-formyltetrahydrofolate(2-) + Met-tRNA(Met) in the intracellular. 10-Formyltetrahydrofolate:L-methionyl-tRNA N-formyltransferase (EC 2.1.2.9), encoded by SYN_02707.